iCEL1314 (WalhoutLab/eFPA): Amino sugar and nucleotide sugar metabolism
Organism: an organism or community that the file does not name
11 reactions and 49 genes.

reaction | equation | compartment | EC | gene rule | PMID
RC01961 | ATP + D-Glucosamine -> ADP + H+ + D-Glucosamine 6-phosphate | cytosol | 2.7.1.1 | hxk-1 or hxk-2 or hxk-3 | -
RC00765 | H2O + D-Glucosamine 6-phosphate -> D-Fructose 6-phosphate + Ammonium | cytosol | 3.5.99.6 | T03F6.3 | -
RC02058 | Acetyl-CoA + D-Glucosamine 6-phosphate -> H+ + CoA + N-Acetyl-D-glucosamine 6-phosphate | cytosol | 2.3.1.4 | gna-1 or gna-2 | -
RC02059 | H2O + N-Acetyl-D-glucosamine 6-phosphate -> Acetate + D-Glucosamine 6-phosphate | cytosol | 3.5.1.25 | F59B2.3 | -
RC08193 | N-Acetyl-D-glucosamine 6-phosphate <-> N-Acetyl-D-glucosamine 1-phosphate | cytosol | 5.4.2.3 | F21D5.1 | -
RC00416 | H+ + UTP + N-Acetyl-D-glucosamine 1-phosphate <-> Diphosphate + UDP-N-acetyl-D-glucosamine | cytosol | 2.7.7.23 | C36A4.4 | -
RC02335 | UDP-N-acetyl-D-glucosamine -> H+ + UDP + Chitin (monomer) | cytosol | 2.4.1.16 | chs-1 or chs-2 | -
RC01206 | H2O + Chitin (monomer) -> N-Acetyl-D-glucosamine | cytosol | 3.2.1.14 | C08B6.4 or R09D1.14 or R10D12.15 or T05H4.7 or T19H5.6 or T26F2.1 or chil-1 or chil-11 or chil-12 or chil-13 or chil-15 or chil-16 or chil-17 or chil-18 or chil-19 or chil-2 or chil-20 or chil-21 or chil-22 or chil-23 or chil-24 or chil-25 or chil-27 or chil-3 or chil-4 or chil-5 or chil-6 or chil-7 or chil-8 or chil-9 or cht-1 or cht-2 or cht-4 or lmd-4 or lmd-5 | -
RC01201 | ATP + N-Acetyl-D-glucosamine -> ADP + H+ + N-Acetyl-D-glucosamine 6-phosphate | cytosol | 2.7.1.59 | W06B4.2 | -
RC00293 | UDPglucose -> H2O + UDP-4-keto-6-deoxy-D-glucose | cytosol | 4.2.1.76 | C01F1.3 | -
DMN0085 | UDP-4-keto-6-deoxy-D-glucose -> | cytosol | - | NA | -

Genes: T03F6.3, hxk-1, hxk-2, hxk-3, gna-1, gna-2, F59B2.3, W06B4.2, C01F1.3, chs-1, chs-2, C36A4.4, F21D5.1, C08B6.4, R09D1.14, R10D12.15, T05H4.7, T19H5.6, T26F2.1, chil-1, chil-11, chil-12, chil-13, chil-15, chil-16, chil-17, chil-18, chil-19, chil-2, chil-20, chil-21, chil-22, chil-23, chil-24, chil-25, chil-27, chil-3, chil-4, chil-5, chil-6, chil-7, chil-8, chil-9, cht-1, cht-2, cht-4, lmd-4, lmd-5, NA